Model Exported from COBRA Toolbox (emilpaulitz/PCM): MetaCyc:L-citrulline biosynthesis
Organism: an organism or community that the file does not name
5 reactions and 6 genes.

1. L-glutamine amidohydrolase (R00256), EC 1.4.7.1, 2.6.1.85, 6.3.4.2, 6.3.5.5
   H2O, water + Glutamine → Ammonia + Glutamate  (chloroplast)
   Genes: ATSah_0_2G29400 or ATSah_0_2G41360 or ATSah_0_5G13010 or ATSah_0_5G51810
   Rhea 15889, 15890; KEGG R00256; MetaNetX MNXR100030

2. L-ornithine:2-oxo-acid aminotransferase (R00667), EC 2.6.1.13
   alpha-Ketoglutarate, 2-Oxoglutarate + L-Ornithine + H+, proton ⇌ Glutamate + L-glutamic  (chloroplast)
   Rhea 25160, 25161; KEGG R00667; MetaNetX MNXR102220
   Note: Evidence and GPR from Uniprot or BRENDA

3. (spontaneous) (R03314)
   L-glutamic ⇌ H2O, water + H+, proton + (S)-1-pyrroline-5-carboxylate  (chloroplast)
   Rhea 28234, 28235; KEGG R03314; MetaNetX MNXR153703

4. L-arginine amidinohydrolase (R00551), EC 3.5.3.1
   H2O, water + L-Arginine ⇌ L-Ornithine + Urea  (chloroplast)
   Genes: At4g08870
   Rhea 20569, 20570; KEGG R00551; MetaNetX MNXR95945
   Note: Imported from aragem model, gpr from Uniprot

5. Carbamoyl-phosphate:L-ornithine carbamoyltransferase (R01398), EC 2.1.3.3
   L-Ornithine + Carbamoyl phosphate ⇌ Orthophosphate + L-Citrulline  (chloroplast)
   Genes: ATSah_0_1G67350
   Rhea 19513, 19514; KEGG R01398; MetaNetX MNXR102137